SRR9220244.asm1 (Gibbons-Lab/2021_microbiome_course_data): Cofactor and Prosthetic Group Metabolism
Organism: an organism or community that the file does not name
22 reactions and 28 genes.
The model file names no subsystems; reactions are grouped by the subsystem or pathway that their identifiers have in BiGG, VMH, KEGG or MetaCyc, so a group may be only a fragment of its pathway.

reaction | equation | compartment | EC | gene rule | PMID
Alkaline phosphatase (Dihydroneopterin) | 2-Amino-4-hydroxy-6-(erythro-1,2,3-trihydroxypropyl)dihydropteridine triphosphate + 3 H2O => Dihydroneopterin + 2 H+ + 3 Phosphate | cytosol | - | k141_237_35 | -
GTP cyclohydrolase II | GTP + 3 H2O => 2 5 Diamino 6 hydroxy 4 5 phosphoribosylamino pyrimidine + Formate + 2 H+ + Diphosphate | cytosol | - | k141_60_32 | -
ATP:GTP 3'-diphosphotransferase | ATP + GTP => AMP + Guanosine 3'-diphosphate 5'-triphosphate + H+ | cytosol | 2.7.6.5 | k141_273_15 | -
Hydroxymethylpyrimidine kinase (ATP) | 4-Amino-5-hydroxymethyl-2-methylpyrimidine + ATP => 4-Amino-2-methyl-5-phosphomethylpyrimidine + ADP + H+ | cytosol | - | k141_229_6 | -
6-hydroxymethyl-dihydropterin pyrophosphokinase | 6-hydroxymethyl dihydropterin + ATP => 6-hydroxymethyl-dihydropterin pyrophosphate + AMP + H+ | cytosol | - | k141_40_9 | -
Lipoate-ATP adenylate transferase | ATP + H+ + Lipoate => Lipoyl-AMP + Diphosphate | cytosol | - | k141_153_26 | -
Nicotinamide ribonucleotide phosphohydrolase | H2O + NMN => Phosphate + N Ribosylnicotinamide | cytosol | - | k141_3_46 | -
Purine-nucleoside phosphorylase | Phosphate + N Ribosylnicotinamide <=> Nicotinamide + Alpha-D-Ribose 1-phosphate + H+ | cytosol | - | k141_153_28 | -
Nucleotide phosphatase | Nicotinate D-ribonucleoside + Phosphate <=> Nicotinate + Alpha-D-Ribose 1-phosphate + H+ | cytosol | - | k141_153_28 | -
Pantothenate synthase | Beta-Alanine + ATP + (R)-Pantoate => AMP + (R)-Pantothenate + Diphosphate + H+ | cytosol | - | k141_245_3 | -
Phosphopantothenate-cysteine ligase | D-4'-Phosphopantothenate + CTP + L-Cysteine => N-((R)-4-Phosphopantothenoyl)-L-cysteine + CMP + Diphosphate + H+ | cytosol | - | k141_273_27 | -
Pyridoxal kinase | ATP + Pyridoxal => ADP + Pyridoxal 5'-phosphate + H+ | cytosol | - | k141_229_6 | -
Riboflavin synthase | 4-(1-D-Ribitylamino)-5-aminouracil + 3,4-dihydroxy-2-butanone 4-phosphate => 6,7-Dimethyl-8-(1-D-ribityl)lumazine + 2 H2O + Phosphate | cytosol | - | k141_5_32 | -
Staphyloferrin A Mediated Iron Acquisition | Fe2+ + Staphyloferrin A <=> Iron bound extracellular staphyloferrin A | extracellular space | - | k141_196_38 and k141_196_40 and k141_60_50 | -
Staphyloferrin B Mediated Iron Acquisition | Fe2+ + Staphyloferrin B <=> Iron bound extracellular staphyloferrin B | extracellular space | - | k141_196_38 and k141_196_40 and k141_60_50 | -
Superoxide dismutase | 2 Superoxide anion + 2 H+ => Hydrogen peroxide + O2 | cytosol | - | k141_3_9 | -
Hydrogen peroxide reductase (thioredoxin) | Hydrogen peroxide + Reduced thioredoxin => 2 H2O + Oxidized thioredoxin | cytosol | 1.11.1.15, 1.11.1.16 | k141_196_22 or k141_89_16 or k141_90_19 or (k141_132_23 and k141_200_16) or (k141_132_23 and k141_268_63) or (k141_132_23 and k141_89_16) or (k141_196_22 and k141_89_16) or (k141_196_22 and k141_90_19) or (k141_196_21 and k141_196_22 and k141_268_63) or (k141_196_21 and k141_196_22 and k141_89_16) | -
Thiazole phosphate synthesis | ATP + L-Cysteine + 1-deoxy-D-xylulose 5-phosphate + L-Tyrosine => 4-Hydroxy-benzyl alcohol + 4-Methyl-5-(2-phosphoethyl)-thiazole + L-Alanine + AMP + CO2 + H2O + Diphosphate + H+ | cytosol | - | k141_268_9 | -
Uroporphyrinogen methyltransferase | 2 S-Adenosyl-L-methionine + Uroporphyrinogen III => 2 S-Adenosyl-L-homocysteine + Dihydrosirohydrochlorin + H+ | cytosol | - | k141_182_31 | -
Glycine-cleavage complex | GcvH N6-(lipoyl)lysine + Glycine + H+ => CO2 + S-Aminomethyldihydrolipoylprotein (gcvH) | cytosol | - | k141_108_22 and k141_108_23 | -
Glycine cleavage complex | S-Aminomethyldihydrolipoylprotein (gcvH) + 5,6,7,8-Tetrahydrofolate => Dihydrolipolprotein (gcvH) + 5,10-Methylenetetrahydrofolate + Ammonium | cytosol | - | k141_108_21 and k141_108_22 | -
Glycine-cleavage complex | Dihydrolipolprotein (gcvH) + NAD+ <=> GcvH N6-(lipoyl)lysine + H+ + NADH | cytosol | - | k141_108_22 and k141_245_21 | -

Genes: k141_237_35, k141_108_22, k141_108_23, k141_108_21, k141_245_21, k141_60_32, k141_273_15, k141_229_6, k141_40_9, k141_153_26, k141_3_46, k141_153_28, k141_245_3, k141_273_27, k141_5_32, k141_196_38, k141_196_40, k141_60_50, k141_3_9, k141_196_22, k141_89_16, k141_90_19, k141_132_23, k141_200_16, k141_268_63, k141_196_21, k141_268_9, k141_182_31